One subsystem of M_xanthus_V4_efflux_P_B_subtilis (BondonMickael/M_xanthus-E_coli-Predation), a genome-scale metabolic model of an organism or community that the file does not name: 97 reactions and 25 genes.
The model file names no subsystems; reactions are grouped by the subsystem or pathway that their identifiers have in BiGG, VMH, KEGG or MetaCyc, so a group may be only a fragment of its pathway.

1. Lysophospholipase L1 (2-acylglycerophosphoethanolamine, n-C16:1) (periplasm), EC 3.1.1.5
   1-Acyl-sn-glycero-3-phosphoethanolamine hexadec-9-enoyl + H2O <=> Glycerophosphoethanolamine + H+ + hexadecenoate  (cytosol)
   Genes: MXAN_4638

2. Lysophospholipase L2 (2-acylglycerophosphoethanolamine, n-C12:0), EC 3.1.1.5
   2-Acyl-sn-glycero-3-phosphoethanolamine dodecanoyl + H2O <=> ddca + Glycerophosphoethanolamine + H+  (cytosol)
   Genes: MXAN_4638

3. Lysophospholipase L2 (2-acylglycerophosphotidate, n-C12:0), EC 3.1.1.5
   2-dodecanoyl-sn-glycerol 3-phosphate + H2O <=> ddca + Glycerol-3-phosphate + 2 H+  (cytosol)
   Genes: MXAN_4638

4. Lysophospholipase L1 (2-acylglycerophosphotidate, n-C12:0) (periplasm), EC 3.1.1.5
   1-dodecanoyl-sn-glycerol 3-phosphate + H2O <=> ddca + Glycerol-3-phosphate + H+  (cytosol)
   Genes: MXAN_4638

5. Lysophospholipase L2 (2-acylglycerophosphoglycerol, n-C12:0), EC 3.1.1.5
   2-Acyl-sn-glycero-3-phosphoglycerol dodecanoyl + H2O <=> ddca + Glycerophosphoglycerol + H+  (cytosol)
   Genes: MXAN_4638

6. Lysophospholipase L1 (2-acylglycerophosphoethanolamine, n-C12:0) (periplasm), EC 3.1.1.5
   1-Acyl-sn-glycero-3-phosphoethanolamine dodecanoyl + H2O <=> ddca + Glycerophosphoethanolamine + H+  (cytosol)
   Genes: MXAN_4638

7. Lysophospholipase L1 (2-acylglycerophosphoglycerol, n-C12:0) (periplasm), EC 3.1.1.5
   1-Acyl-sn-glycero-3-phosphoglycerol dodecanoyl + H2O <=> ddca + Glycerophosphoglycerol + H+  (cytosol)
   Genes: MXAN_4638

8. Glycerophosphodiester phosphodiesterase (Glycerophosphoglycerol), EC 3.1.4.46
   Glycerophosphoglycerol + H2O => Glycerol-3-phosphate + Glycerol + H+  (cytosol)
   Genes: MXAN_2592 and MXAN_5810

9. Lysophospholipase L2 (2-acylglycerophosphotidate, n-C18:1), EC 3.1.1.5
   2-octadec-11-enoyl-sn-glycerol 3-phosphate + H2O <=> Glycerol-3-phosphate + 2 H+ + octadecenoate  (cytosol)
   Genes: MXAN_4638

10. Lysophospholipase L1 (2-acylglycerophosphotidate, n-C18:1) (periplasm), EC 3.1.1.5
   1-octadec-11-enoyl-sn-glycerol 3-phosphate + H2O <=> Glycerol-3-phosphate + H+ + octadecenoate  (cytosol)
   Genes: MXAN_4638

11. sn-Glycerol-3-phosphate:NADP+ 2-oxidoreductase, EC 1.1.1.94
   Glycerol-3-phosphate + NADP <=> Glycerone-phosphate + H+ + NADPH  (cytosol)
   Genes: MXAN_1354

12. sn-Glycerol-3-phosphate:NAD+ 2-oxidoreductase, EC 1.1.1.94, 1.1.1.8
   Glycerol-3-phosphate + NAD <=> Glycerone-phosphate + H+ + NADH  (cytosol)
   Genes: MXAN_1354

13. Lysophospholipase L1 (2-acylglycerophosphotidate, n-C16:0) (periplasm), EC 3.1.1.5
   1-hexadecanoyl-sn-glycerol 3-phosphate + H2O <=> Glycerol-3-phosphate + H+ + Palmitate  (cytosol)
   Genes: MXAN_4638

14. glycerol-3-phosphate acyltransferase (C18:0), EC 2.3.1.15
   Glycerol-3-phosphate + Octadecanoyl-ACP <=> 1-octadecanoyl-sn-glycerol 3-phosphate + ACP  (cytosol)
   Genes: MXAN_3288

15. Lysophospholipase L1 (2-acylglycerophosphotidate, n-C18:0) (periplasm), EC 3.1.1.5
   1-octadecanoyl-sn-glycerol 3-phosphate + H2O <=> Glycerol-3-phosphate + H+ + ocdca  (cytosol)
   Genes: MXAN_4638

16. Phosphatidylglycerol synthase (n-C16:0), EC 2.7.8.5
   CDP-1,2-dihexadecanoylglycerol + Glycerol-3-phosphate <=> CMP + Phosphatidylglycerophosphate dihexadecanoyl  (cytosol)
   Genes: MXAN_4626

17. Phosphatidylglycerol synthase (n-C18:1), EC 2.7.8.5
   CDP-1,2-dioctadec-11-enoylglycerol + Glycerol-3-phosphate <=> CMP + Phosphatidylglycerophosphate dioctadec-11-enoyl  (cytosol)
   Genes: MXAN_4626

18. Lysophospholipase L2 (2-acylglycerophosphotidate, n-C18:0), EC 3.1.1.5
   2-octadecanoyl-sn-glycerol 3-phosphate + H2O <=> Glycerol-3-phosphate + 2 H+ + ocdca  (cytosol)
   Genes: MXAN_4638

19. Lysophospholipase L2 (2-acylglycerophosphotidate, n-C16:1), EC 3.1.1.5
   2-hexadec-9-enoyl-sn-glycerol 3-phosphate + H2O <=> Glycerol-3-phosphate + 2 H+ + hexadecenoate  (cytosol)
   Genes: MXAN_4638

20. glycerol-3-phosphate acyltransferase (C12:0), EC 2.3.1.15
   Dodecanoyl-ACP + Glycerol-3-phosphate => 1-dodecanoyl-sn-glycerol 3-phosphate + ACP  (cytosol)
   Genes: MXAN_3949 and MXAN_3288 and MXAN_3894 and MXAN_6392 and MXAN_4769 and MXAN_6637

21. Phosphatidylglycerol synthase (n-C18:0), EC 2.7.8.5
   CDP-1,2-dioctadecanoylglycerol + Glycerol-3-phosphate <=> CMP + Phosphatidylglycerophosphate dioctadecanoyl  (cytosol)
   Genes: MXAN_4626

22. phosphatidylglycerol phosphate phosphatase (n-C18:0), EC 3.1.3.27
   H2O + Phosphatidylglycerophosphate dioctadecanoyl => H+ + Phosphatidylglycerol dioctadecanoyl + Phosphate  (cytosol)

23. Lysophospholipase L2 (2-acylglycerophosphotidate, n-C16:0), EC 3.1.1.5
   2-hexadecanoyl-sn-glycerol 3-phosphate + H2O <=> Glycerol-3-phosphate + 2 H+ + Palmitate  (cytosol)
   Genes: MXAN_4638

24. glycerol-3-phosphate acyltransferase (C14:0), EC 2.3.1.15
   Glycerol-3-phosphate + Myristoyl-ACP => 1-tetradecanoyl-sn-glycerol 3-phosphate + ACP  (cytosol)
   Genes: MXAN_3288

25. 1-tetradecanoyl-sn-glycerol 3-phosphate O-acyltransferase (n-C14:0), EC 2.3.1.51
   1-tetradecanoyl-sn-glycerol 3-phosphate + Myristoyl-ACP => ACP + 1,2-ditetradecanoyl-sn-glycerol 3-phosphate  (cytosol)
   Genes: MXAN_0955 and MXAN_3969 and MXAN_1946 and MXAN_3330 and MXAN_6017 and MXAN_0147 and MXAN_5578

26. CDP-diacylglycerol synthetase (n-C14:0), EC 2.7.7.41
   CTP + H+ + 1,2-ditetradecanoyl-sn-glycerol 3-phosphate => CDP-1,2-ditetradecanoylglycerol + PPi  (cytosol)
   Genes: MXAN_2556

27. Phosphatidylserine syntase (n-C14:0), EC 2.7.8.8
   CDP-1,2-ditetradecanoylglycerol + L-Serine <=> CMP + 2 H+ + phosphatidylserine ditetradecanoyl  (cytosol)
   Genes: MXAN_1437 and MXAN_2907

28. Phosphatidylserine decarboxylase (n-C14:0), EC 4.1.1.65
   2 H+ + phosphatidylserine ditetradecanoyl => CO2 + phosphatidylethanolamine ditetradecanoyl  (cytosol)
   Genes: MXAN_3724

29. Phosphatidylglycerol synthase (n-C14:0), EC 2.7.8.5
   CDP-1,2-ditetradecanoylglycerol + Glycerol-3-phosphate <=> CMP + Phosphatidylglycerophosphate ditetradecanoyl  (cytosol)
   Genes: MXAN_4626

30. Lysophospholipase L1 (2-acylglycerophosphotidate, n-C14:0) (periplasm), EC 3.1.1.5
   1-tetradecanoyl-sn-glycerol 3-phosphate + H2O <=> Glycerol-3-phosphate + H+ + Myristic acid  (cytosol)
   Genes: MXAN_4638

31. glycerol-3-phosphate acyltransferase (C18:1), EC 2.3.1.15
   Glycerol-3-phosphate + Octadecenoyl-ACP => 1-octadec-11-enoyl-sn-glycerol 3-phosphate + ACP  (cytosol)
   Genes: MXAN_3288

32. 1-octadec-7-enoyl-sn-glycerol 3-phosphate O-acyltransferase (n-C18:1), EC 2.3.1.51
   1-octadec-11-enoyl-sn-glycerol 3-phosphate + Octadecenoyl-ACP => ACP + 1,2-dioctadec-11-enoyl-sn-glycerol 3-phosphate  (cytosol)
   Genes: MXAN_0955 and MXAN_3969 and MXAN_1946 and MXAN_3330 and MXAN_6017 and MXAN_0147 and MXAN_5578

33. diacylglycerol kinase (n-C18:1), EC 2.7.1.107
   1,2-Diacyl-sn-glycerol dioctadec-11-enoyl + ATP <=> ADP + H+ + 1,2-dioctadec-11-enoyl-sn-glycerol 3-phosphate  (cytosol)
   Genes: MXAN_2813

34. CDP-diacylglycerol synthetase (n-C18:1), EC 2.7.7.41
   CTP + H+ + 1,2-dioctadec-11-enoyl-sn-glycerol 3-phosphate => CDP-1,2-dioctadec-11-enoylglycerol + PPi  (cytosol)
   Genes: MXAN_2556

35. Phosphatidylserine syntase (n-C18:1), EC 2.7.8.8
   CDP-1,2-dioctadec-11-enoylglycerol + L-Serine <=> CMP + 2 H+ + phosphatidylserine dioctadec-11-enoyl  (cytosol)
   Genes: MXAN_1437 and MXAN_2907

36. Phosphatidylserine decarboxylase (n-C18:1), EC 4.1.1.65
   2 H+ + phosphatidylserine dioctadec-11-enoyl => CO2 + phosphatidylethanolamine dioctadec-11-enoyl  (cytosol)
   Genes: MXAN_3724

37. Phosphatidylglycerol synthase (n-C14:1), EC 2.7.8.5
   CDP-1,2-ditetradec-7-enoylglycerol + Glycerol-3-phosphate <=> CMP + Phosphatidylglycerophosphate ditetradec-7-enoyl  (cytosol)
   Genes: MXAN_4626

38. CTP:sn-glycerol-3-phosphate cytidylyltransferase, EC 2.7.7.39
   CTP + Glycerol-3-phosphate + H+ => CDPglycerol + PPi  (cytosol)
   Genes: MXAN_6492

39. Lysophospholipase L2 (2-acylglycerophosphotidate, n-C14:0), EC 3.1.1.5
   2-tetradecanoyl-sn-glycerol 3-phosphate + H2O <=> Glycerol-3-phosphate + 2 H+ + Myristic acid  (cytosol)
   Genes: MXAN_4638

40. Glycerophosphodiester phosphodiesterase (Glycerophosphoserine), EC 3.1.4.46
   Glycerophosphoserine + H2O <=> Glycerol-3-phosphate + H+ + L-Serine  (cytosol)
   Genes: MXAN_2592 and MXAN_5810

41. glycerol-3-phosphate acyltransferase (C14:1), EC 2.3.1.15
   Glycerol-3-phosphate + Tetradecenoyl-ACP => 1-tetradec-7-enoyl-sn-glycerol 3-phosphate + ACP  (cytosol)
   Genes: MXAN_3288 or (MXAN_3949 and MXAN_3894 and MXAN_6392 and MXAN_4769 and MXAN_6637)

42. Lysophospholipase L1 (2-acylglycerophosphotidate, n-C14:1) (periplasm), EC 3.1.1.5
   1-tetradec-7-enoyl-sn-glycerol 3-phosphate + H2O => Glycerol-3-phosphate + H+ + tetradecenoate  (cytosol)
   Genes: MXAN_4638

43. glycerol-3-phosphate acyltransferase (C16:1), EC 2.3.1.15
   Glycerol-3-phosphate + Hexadecenoyl-ACP => 1-hexadec-9-enoyl-sn-glycerol 3-phosphate + ACP  (cytosol)
   Genes: MXAN_3288

44. Lysophospholipase L1 (2-acylglycerophosphotidate, n-C16:1) (periplasm), EC 3.1.1.5
   1-hexadec-9-enoyl-sn-glycerol 3-phosphate + H2O <=> Glycerol-3-phosphate + H+ + hexadecenoate  (cytosol)
   Genes: MXAN_4638

45. glycerol-3-phosphate acyltransferase (C16:0), EC 2.3.1.15
   Glycerol-3-phosphate + Palmitoyl-ACP => 1-hexadecanoyl-sn-glycerol 3-phosphate + ACP  (cytosol)
   Genes: MXAN_3288 or (MXAN_3949 and MXAN_3894 and MXAN_6392 and MXAN_4769 and MXAN_6637)

46. Phosphatidylglycerol synthase (n-C12:0), EC 2.7.8.5
   CDP-1,2-didodecanoylglycerol + Glycerol-3-phosphate <=> CMP + Phosphatidylglycerophosphate didodecanoyl  (cytosol)
   Genes: MXAN_4626

47. Phosphatidylglycerol synthase (n-C16:1), EC 2.7.8.5
   CDP-1,2-dihexadec-9-enoylglycerol + Glycerol-3-phosphate <=> CMP + Phosphatidylglycerophosphate dihexadec-9-enoyl  (cytosol)
   Genes: MXAN_4626

48. Lysophospholipase L1 (2-acylglycerophosphoglycerol, n-C16:1) (periplasm), EC 3.1.1.5
   1-Acyl-sn-glycero-3-phosphoglycerol hexadec-9-enoyl + H2O <=> Glycerophosphoglycerol + H+ + hexadecenoate  (cytosol)
   Genes: MXAN_4638

49. Lysophospholipase L1 (2-acylglycerophosphoglycerol, n-C18:0) (periplasm), EC 3.1.1.5
   1-Acyl-sn-glycero-3-phosphoglycerol octadecanoyl + H2O <=> Glycerophosphoglycerol + H+ + ocdca  (cytosol)
   Genes: MXAN_4638

50. Lysophospholipase L2 (2-acylglycerophosphoglycerol, n-C18:0), EC 3.1.1.5
   2-Acyl-sn-glycero-3-phosphoglycerol octadecanoyl + H2O <=> Glycerophosphoglycerol + H+ + ocdca  (cytosol)
   Genes: MXAN_4638

51. Lysophospholipase L1 (2-acylglycerophosphoglycerol, n-C14:1) (periplasm), EC 3.1.1.5
   1-Acyl-sn-glycero-3-phosphoglycerol tetradec-7-enoyl + H2O <=> Glycerophosphoglycerol + H+ + tetradecenoate  (cytosol)
   Genes: MXAN_4638

52. Lysophospholipase L2 (2-acylglycerophosphoglycerol, n-C14:0), EC 3.1.1.5
   2-Acyl-sn-glycero-3-phosphoglycerol tetradecanoyl + H2O <=> Glycerophosphoglycerol + H+ + Myristic acid  (cytosol)
   Genes: MXAN_4638

53. Lysophospholipase L2 (2-acylglycerophosphoglycerol, n-C18:1), EC 3.1.1.5
   2-Acyl-sn-glycero-3-phosphoglycerol octadec-11-enoyl + H2O <=> Glycerophosphoglycerol + H+ + octadecenoate  (cytosol)
   Genes: MXAN_4638

54. Lysophospholipase L1 (2-acylglycerophosphoglycerol, n-C16:0) (periplasm), EC 3.1.1.5
   1-Acyl-sn-glycero-3-phosphoglycerol hexadecanoyl + H2O <=> Glycerophosphoglycerol + H+ + Palmitate  (cytosol)
   Genes: MXAN_4638

55. Lysophospholipase L2 (2-acylglycerophosphoglycerol, n-C16:0), EC 3.1.1.5
   2-Acyl-sn-glycero-3-phosphoglycerol hexadecanoyl + H2O <=> Glycerophosphoglycerol + H+ + Palmitate  (cytosol)
   Genes: MXAN_4638

56. Lysophospholipase L1 (2-acylglycerophosphoglycerol, n-C14:0) (periplasm), EC 3.1.1.5
   1-Acyl-sn-glycero-3-phosphoglycerol tetradecanoyl + H2O <=> Glycerophosphoglycerol + H+ + Myristic acid  (cytosol)
   Genes: MXAN_4638

57. Lysophospholipase L1 (2-acylglycerophosphoglycerol, n-C18:1) (periplasm), EC 3.1.1.5
   1-Acyl-sn-glycero-3-phosphoglycerol octadec-11-enoyl + H2O <=> Glycerophosphoglycerol + H+ + octadecenoate  (cytosol)
   Genes: MXAN_4638

58. Lysophospholipase L2 (2-acylglycerophosphoglycerol, n-C16:1), EC 3.1.1.5
   2-Acyl-sn-glycero-3-phosphoglycerol hexadec-9-enoyl + H2O <=> Glycerophosphoglycerol + H+ + hexadecenoate  (cytosol)
   Genes: MXAN_4638

59. Lysophospholipase L2 (2-acylglycerophosphoethanolamine, n-C16:1), EC 3.1.1.5
   2-Acyl-sn-glycero-3-phosphoethanolamine hexadec-9-enoyl + H2O <=> Glycerophosphoethanolamine + H+ + hexadecenoate  (cytosol)
   Genes: MXAN_4638

60. Lysophospholipase L1 (2-acylglycerophosphoethanolamine, n-C18:1) (periplasm), EC 3.1.1.5
   1-Acyl-sn-glycero-3-phosphoethanolamine + H2O <=> Glycerophosphoethanolamine + H+ + octadecenoate  (cytosol)
   Genes: MXAN_4638

61. Lysophospholipase L2 (2-acylglycerophosphoethanolamine, n-C16:0), EC 3.1.1.5
   2-Acyl-sn-glycero-3-phosphoethanolamine (n-C16:0) + H2O <=> Glycerophosphoethanolamine + H+ + Palmitate  (cytosol)
   Genes: MXAN_4638

62. Lysophospholipase L2 (2-acylglycerophosphoethanolamine, n-C18:1), EC 3.1.1.5
   2-Acyl-sn-glycero-3-phosphoethanolamine octadec-11-enoyl + H2O <=> Glycerophosphoethanolamine + H+ + octadecenoate  (cytosol)
   Genes: MXAN_4638

63. Lysophospholipase L2 (2-acylglycerophosphoethanolamine, n-C14:0), EC 3.1.1.5
   2-Acyl-sn-glycero-3-phosphoethanolamine tetradecanoyl + H2O <=> Glycerophosphoethanolamine + H+ + Myristic acid  (cytosol)
   Genes: MXAN_4638

64. Lysophospholipase L2 (2-acylglycerophosphoethanolamine, n-C18:0), EC 3.1.1.5
   2-Acyl-sn-glycero-3-phosphoethanolamine (n-C18:0) + H2O <=> Glycerophosphoethanolamine + H+ + ocdca  (cytosol)
   Genes: MXAN_4638

65. Lysophospholipase L1 (2-acylglycerophosphoethanolamine, n-C14:0) (periplasm), EC 3.1.1.5
   1-Acyl-sn-glycero-3-phosphoethanolamine tetradecanoyl + H2O <=> Glycerophosphoethanolamine + H+ + Myristic acid  (cytosol)
   Genes: MXAN_4638

66. sn-Glycero-3-phosphoethanolamine glycerophosphohydrolase, EC 3.1.4.46, 3.1.4.2
   Glycerophosphoethanolamine + H2O => Aminoethanol + Glycerol-3-phosphate + H+  (cytosol)
   Genes: MXAN_2592 and MXAN_5810

67. Lysophospholipase L1 (2-acylglycerophosphoethanolamine, n-C16:0) (periplasm), EC 3.1.1.5
   1-Acyl-sn-glycero-3-phosphoethanolamine hexadecanoyl + H2O <=> Glycerophosphoethanolamine + H+ + Palmitate  (cytosol)
   Genes: MXAN_4638

68. Lysophospholipase L1 (2-acylglycerophosphoethanolamine, n-C14:1) (periplasm), EC 3.1.1.5
   1-Acyl-sn-glycero-3-phosphoethanolamine tetradec-7-enoyl + H2O <=> Glycerophosphoethanolamine + H+ + tetradecenoate  (cytosol)
   Genes: MXAN_4638

69. Phospholipase A1 (phosphatidate, n-C18:0) (periplasm), EC 3.1.1.32
   H2O + 1,2-dioctadecanoyl-sn-glycerol 3-phosphate <=> 2-octadecanoyl-sn-glycerol 3-phosphate + ocdca  (cytosol)

70. Phosphatidylserine syntase (n-C16:1), EC 2.7.8.8
   CDP-1,2-dihexadec-9-enoylglycerol + L-Serine <=> CMP + 2 H+ + phosphatidylserine dihexadec-9-enoyl  (cytosol)
   Genes: MXAN_1437 and MXAN_2907

71. Phosphatidylserine decarboxylase (n-C16:1), EC 4.1.1.65
   2 H+ + phosphatidylserine dihexadec-9-enoyl => CO2 + phosphatidylethanolamine dihexadec-9enoyl  (cytosol)
   Genes: MXAN_3724

72. Phosphatidylserine syntase (n-C18:0), EC 2.7.8.8
   CDP-1,2-dioctadecanoylglycerol + L-Serine <=> CMP + 2 H+ + phosphatidylserine dioctadecanoyl  (cytosol)
   Genes: MXAN_1437 and MXAN_2907

73. Phosphatidylserine decarboxylase (n-C18:0), EC 4.1.1.65
   2 H+ + phosphatidylserine dioctadecanoyl => CO2 + phosphatidylethanolamine dioctadecanoyl  (cytosol)
   Genes: MXAN_3724

74. Phosphatidylserine syntase (n-C12:0), EC 2.7.8.8
   CDP-1,2-didodecanoylglycerol + L-Serine <=> CMP + 2 H+ + phosphatidylserine didodecanoyl  (cytosol)
   Genes: MXAN_1437 and MXAN_2907

75. Phosphatidylserine decarboxylase (n-C12:0), EC 4.1.1.65
   2 H+ + phosphatidylserine didodecanoyl => CO2 + phosphatidylethanolamine didodecanoyl  (cytosol)
   Genes: MXAN_3724

76. Phosphatidylserine syntase (n-C14:1), EC 2.7.8.8
   CDP-1,2-ditetradec-7-enoylglycerol + L-Serine <=> CMP + 2 H+ + phosphatidylserine ditetradec-7-enoyl  (cytosol)
   Genes: MXAN_1437 and MXAN_2907

77. Phosphatidylserine decarboxylase (n-C14:1), EC 4.1.1.65
   2 H+ + phosphatidylserine ditetradec-7-enoyl => CO2 + phosphatidylethanolamine ditetradec-7-enoyl  (cytosol)
   Genes: MXAN_3724

78. Phosphatidylserine syntase (n-C16:0), EC 2.7.8.8
   CDP-1,2-dihexadecanoylglycerol + L-Serine <=> CMP + 2 H+ + phosphatidylserine dihexadecanoyl  (cytosol)
   Genes: MXAN_1437 and MXAN_2907

79. Phosphatidylserine decarboxylase (n-C16:0), EC 4.1.1.65
   2 H+ + phosphatidylserine dihexadecanoyl => CO2 + phosphatidylethanolamine dihexadecanoyl  (cytosol)
   Genes: MXAN_3724

80. apolipoprotein N-acyltransferase (phosphatidylethanolamine, periplasm)
   applipoprotein + phosphatidylethanolamine dihexadecanoyl <=> 2-Acyl-sn-glycero-3-phosphoethanolamine (n-C16:0) + H+ + Lipoprotein  (cytosol)
   Genes: MXAN_0136 or MXAN_0136

81. apolipoprotein N-acyltransferase (phosphatidylglycerol, periplasm)
   applipoprotein + Phosphatidylglycerol dihexadecanoyl <=> 2-Acyl-sn-glycero-3-phosphoglycerol hexadecanoyl + H+ + Lipoprotein  (cytosol)
   Genes: MXAN_0136 or MXAN_0136

82. diacylglycerol kinase (n-C14:1), EC 2.7.1.107
   1,2-Diacyl-sn-glycerol ditetradec-7-enoyl + ATP => ADP + H+ + 1,2-ditetradec-7-enoyl-sn-glycerol 3-phosphate  (cytosol)
   Genes: MXAN_2813

83. CDP-diacylglycerol synthetase (n-C14:1), EC 2.7.7.41
   CTP + H+ + 1,2-ditetradec-7-enoyl-sn-glycerol 3-phosphate => CDP-1,2-ditetradec-7-enoylglycerol + PPi  (cytosol)
   Genes: MXAN_2556

84. sn-Glycero-3-phosphocholine glycerophosphohydrolase, EC 3.1.4.46, 3.1.4.2
   Glycerophosphocholine + H2O => Choline + Glycerol-3-phosphate + H+  (cytosol)
   Genes: MXAN_2592 and MXAN_5810

85. diacylglycerol kinase (n-C16:0), EC 2.7.1.107
   1,2-Diacyl-sn-glycerol dihexadecanoyl + ATP => ADP + H+ + 1,2-dihexadecanoyl-sn-glycerol 3-phosphate  (cytosol)
   Genes: MXAN_2813

86. CDP-diacylglycerol synthetase (n-C16:0), EC 2.7.7.41
   CTP + H+ + 1,2-dihexadecanoyl-sn-glycerol 3-phosphate => CDP-1,2-dihexadecanoylglycerol + PPi  (cytosol)
   Genes: MXAN_2556

87. Lysophospholipase L2 (2-acylglycerophosphoglycerol, n-C14:1), EC 3.1.1.5
   2-Acyl-sn-glycero-3-phosphoglycerol tetradec-7-enoyl + H2O => Glycerophosphoglycerol + H+ + tetradecenoate  (cytosol)
   Genes: MXAN_4638

88. diacylglycerol kinase (n-C18:0), EC 2.7.1.107
   1,2-Diacyl-sn-glycerol dioctadecanoyl + ATP => ADP + H+ + 1,2-dioctadecanoyl-sn-glycerol 3-phosphate  (cytosol)
   Genes: MXAN_2813

89. CDP-diacylglycerol synthetase (n-C18:0), EC 2.7.7.41
   CTP + H+ + 1,2-dioctadecanoyl-sn-glycerol 3-phosphate => CDP-1,2-dioctadecanoylglycerol + PPi  (cytosol)
   Genes: MXAN_2556

90. Lysophospholipase L2 (2-acylglycerophosphoethanolamine, n-C14:1), EC 3.1.1.5
   2-Acyl-sn-glycero-3-phosphoethanolamine tetradec-7-enoyl + H2O => Glycerophosphoethanolamine + H+ + tetradecenoate  (cytosol)
   Genes: MXAN_4638

91. Lysophospholipase L1 (2-acylglycerophosphoethanolamine, n-C18:0) (periplasm), EC 3.1.1.5
   L-2-Lysophosphatidylethanolamine + H2O => Glycerophosphoethanolamine + H+ + ocdca  (cytosol)
   Genes: MXAN_4638

92. Lysophospholipase L2 (2-acylglycerophosphotidate, n-C14:1), EC 3.1.1.5
   2-tetradec-7-enoyl-sn-glycerol 3-phosphate + H2O => Glycerol-3-phosphate + 2 H+ + tetradecenoate  (cytosol)
   Genes: MXAN_4638

93. diacylglycerol kinase (n-C12:0), EC 2.7.1.107
   1,2-Diacyl-sn-glycerol didodecanoyl + ATP => ADP + H+ + 1,2-didodecanoyl-sn-glycerol 3-phosphate  (cytosol)
   Genes: MXAN_2813

94. CDP-diacylglycerol synthetase (n-C12:0), EC 2.7.7.41
   CTP + H+ + 1,2-didodecanoyl-sn-glycerol 3-phosphate => CDP-1,2-didodecanoylglycerol + PPi  (cytosol)
   Genes: MXAN_2556

95. diacylglycerol kinase (n-C14:0), EC 2.7.1.107
   1,2-Diacyl-sn-glycerol ditetradecanoyl + ATP => ADP + H+ + 1,2-ditetradecanoyl-sn-glycerol 3-phosphate  (cytosol)
   Genes: MXAN_2813

96. diacylglycerol kinase (n-C16:1), EC 2.7.1.107
   1,2-Diacyl-sn-glycerol dihexadec-9-enoyl + ATP => ADP + H+ + 1,2-dihexadec-9-enoyl-sn-glycerol 3-phosphate  (cytosol)
   Genes: MXAN_2813

97. CDP-diacylglycerol synthetase (n-C16:1), EC 2.7.7.41
   CTP + H+ + 1,2-dihexadec-9-enoyl-sn-glycerol 3-phosphate => CDP-1,2-dihexadec-9-enoylglycerol + PPi  (cytosol)
   Genes: MXAN_2556

Subsystem: Glycerophospholipid metabolism